Leaf427 (apachecolab/GEM-Generation-Pipeline): Thiamine metabolism
Organism: an organism or community that the file does not name
13 reactions and 11 genes.

1. Thiazole phosphate synthesis (THZPSN_1)
   ATP + L-Cysteine + 1-deoxy-D-xylulose 5-phosphate + L-Tyrosine => 4-Hydroxy-benzyl alcohol + 4-Methyl-5-(2-phosphoethyl)-thiazole + L-Alanine + AMP + CO_2 + H_2O + H+ + Diphosphate  (cytosol)

2. Thiamine-phosphate diphosphorylase (TMPPP), EC 2.5.1.3
   2-Methyl-4-amino-5-hydroxymethylpyrimidine diphosphate + 4-Methyl-5-(2-phosphoethyl)-thiazole + H+ => Diphosphate + Thiamin monophosphate  (cytosol)
   Genes: WP_056694762.1 or WP_056694764.1

3. Thiamin phosphatase (THMP), EC 3.1.3.2
   H_2O + Thiamin monophosphate => Phosphate + Thiamin  (cytosol)

4. Thiamine diphosphokinase (TMDPK_1)
   ATP + Thiamin => AMP + H+ + Thiamine diphosphate  (cytosol)
   Genes: WP_056694291.1

5. Acetolactate synthase (step 1) (ACLSa)
   H+ + Pyruvate + Thiamine diphosphate => 2-(alpha-Hydroxyethyl)thiamine diphosphate + CO_2  (cytosol)

6. Thiamin pyrophosphatase (TDP), EC 3.6.1.-, 3.6.1.15
   H_2O + Thiamine diphosphate => H+ + Phosphate + Thiamin monophosphate  (cytosol)
   Genes: WP_200944631.1

7. Thiamine kinase (TMK), EC 2.7.1.89
   ATP + Thiamin => ADP + H+ + Thiamin monophosphate  (cytosol)
   Genes: WP_056692891.1

8. Thiaminase (TMN), EC 3.5.99.2
   H_2O + Thiamin => 4-Amino-5-hydroxymethyl-2-methylpyrimidine + 4-Methyl-5-(2-hydroxyethyl)-thiazole + H+  (cytosol)
   Genes: WP_056694761.1

9. Hydroxymethylpyrimidine kinase (ATP) (HMPK1), EC 2.7.1.49
   4-Amino-5-hydroxymethyl-2-methylpyrimidine + ATP => 4-Amino-2-methyl-5-phosphomethylpyrimidine + ADP + H+  (cytosol)
   Genes: WP_056692520.1 or WP_056694762.1 or WP_056700148.1

10. Phosphomethylpyrimidine kinase (PMPK), EC 2.7.4.7
   4-Amino-2-methyl-5-phosphomethylpyrimidine + ATP => 2-Methyl-4-amino-5-hydroxymethylpyrimidine diphosphate + ADP  (cytosol)
   Genes: WP_056694762.1

11. Hydroxyethylthiazole kinase (HETZK), EC 2.7.1.50
   4-Methyl-5-(2-hydroxyethyl)-thiazole + ATP => 4-Methyl-5-(2-phosphoethyl)-thiazole + ADP + H+  (cytosol)
   Genes: WP_056694766.1 or WP_056698281.1

12. 4 amino 5 hydroxymethyl 2 methylpyrimidine synthetase (AHMMPS_1)
   5-amino-1-(5-phospho-D-ribosyl)imidazole + H_2O => 4-Amino-5-hydroxymethyl-2-methylpyrimidine + Glycolaldehyde + 0.5 O_2 + Phosphate  (cytosol)
   Genes: WP_056699018.1

13. 4-amino-2-methyl-5-phosphomethylpyrimidine synthetase (AMPMS2)
   5-amino-1-(5-phospho-D-ribosyl)imidazole + H_2O + Nicotinamide adenine dinucleotide => 4-Amino-2-methyl-5-phosphomethylpyrimidine + 2 Formate + 3 H+ + Nicotinamide adenine dinucleotide - reduced  (cytosol)
   Genes: WP_056699018.1